Geraniol degradation in Lactobacillus sp. HMSC066G01
Subsystem of Lactobacillus sp. HMSC066G01 (Tjmoutinho/Lactobacillus), a genome-scale metabolic model of Lactobacillus sp. HMSC066G01. It holds 3 reactions and 1 gene.
The model file names no subsystems; reactions are grouped by the subsystem or pathway that their identifiers have in BiGG, VMH, KEGG or MetaCyc, so a group may be only a fragment of its pathway.

1. rxn07875 (rxn07875_c), EC 1.2.1.-, 1.2.1.86
   H2O + NAD + Geranial <-> NADH + 2 H+ + Geranic acid  (cytosol)
   Genes: 1739342_._3_._peg_._454

2. rxn07876 (rxn07876_c), EC 1.2.1.-
   H2O + NAD + (R)-(+)-Citronellal <-> NADH + 2 H+ + Citronellate  (cytosol)
   Genes: 1739342_._3_._peg_._454

3. rxn07885 (rxn07885_c), EC 1.2.1.-
   H2O + NAD + (S)-(-)-Citronellal <-> NADH + 2 H+ + Citronellate  (cytosol)
   Genes: 1739342_._3_._peg_._454